Sulfur metabolism in an organism or community that the file does not name
Subsystem of 793_or_mb1_mdr_rdr_dp_mb2_lib_bz_fix (JorgeAEP/JorgeEspejel_MasterThesis), a genome-scale metabolic model of an organism or community that the file does not name. It holds 6 reactions and 8 genes.
The model file names no subsystems; reactions are grouped by the subsystem or pathway that their identifiers have in BiGG, VMH, KEGG or MetaCyc, so a group may be only a fragment of its pathway.

1. Adenosine 5'-phosphosulfate reductase;, EC 1.8.4.10
   Adenosine 5'-phosphosulfate + Reduced thioredoxin → AMP + 2 H+ + Sulfite + Oxidized thioredoxin  (cytosol)
   Genes: (COIDJP_00797 and COIDJP_04901) or (COIDJP_00797 and COIDJP_05568) or (COIDJP_00797 and COIDJP_06007)

2. Adenosine 5  phosphosulfate reductase
   Adenosine 5'-phosphosulfate + Glutaredoxin (reduced) → AMP + Glutaredoxin (oxidized) + 2 H+ + Sulfite  (cytosol)
   Genes: COIDJP_00797 or (COIDJP_00797 and COIDJP_05030)

3. FMNH2 dependent monooxygenase  pentanesulfonate
   Reduced FMN + O2 + Pentanesulfonate → FMN + H+ + H2O + Sulfite + Pentanal  (cytosol)
   Genes: COIDJP_05607

4. FMNH2 dependent dimethylsulfone monooxygenase
   2 Reduced FMN + 2 O2 + Dimethyl sulfone → Formaldehyde + 2 FMN + H+ + 2 H2O + Methanesulfonate  (cytosol)
   Genes: COIDJP_01505

5. FMNH2 dependent monooxygenase
   Reduced FMN + O2 + Taurine → Aminoacetaldehyde + FMN + H+ + H2O + Sulfite  (cytosol)
   Genes: COIDJP_05607

6. Aminoacetaldehyde oxidation
   Aminoacetaldehyde + H2O + Nicotinamide adenine dinucleotide ⇌ Glycine + 2 H+ + Nicotinamide adenine dinucleotide - reduced  (cytosol)
   Genes: COIDJP_01150

Genes: COIDJP_01150, COIDJP_00797, COIDJP_04901, COIDJP_05568, COIDJP_06007, COIDJP_05030, COIDJP_05607, COIDJP_01505